S85_minglc_871_04-11-2021 (andreas-wagner-uzh/community-assembly-2022): Exchange and demand reactions
Organism: an organism or community that the file does not name
314 reactions.

Boundary reactions, extracellular space, leaves the system: g3ps; Glucuronate; kdo2-lipid iva; D-Lactate; progly; 3'-CMP; octanoate; Succinate; Pyruvate; Acetaldehyde; malttr; hacolipa; acolipa; glyc3p; ttdca; din; udpacgal; gtp; for; chol; 3amp; glcr; no; 3gmp; gal; idon-L; fald; 3ump; tyr-L; trp-L; D-Malate; acmum; tyrp; tre; adn; cit; csn; fuc-L; arab-L; pppn; ins; udpgal; g3pi; galctn-L; dca; tma; butso3; so2; ddca; cgly; LalaDgluMdapDala; manglyc; adocbl; malthx; ala-L; gly; gthrd; fecrm; xyl-D; fe3; maltpt; no3; so3; cys-D; melib; lipa_cold; skm; feenter; asn-L; cytd; xylu-L; fe3dhbzs; feoxam; udpg; oxam; ptrc; thm; dgmp; ac; peamn; duri; cpgn; 4hba; acac; cys-L; uacgam; gmp; glyc; 3hcinnm; gam6p; his-L; eca4colipa; h2o2; etoh; gua; ade; ump; 23cump; sulfac; rib-D; acgam; 12ppd-R; nac; xmp; 12ppd-S; cbl1; 3hpppn; colipa; 4-hydroxy-5-methyl-3(2H)-furanone; gam; cpgn-un; metsox-S-L; dump; ser-D; cu; 2,5-Diaminopentanoate; tmao; thrp; halipa; fruur; gln-L; glyb; no2; 23cgmp; pro-L; acnam; hdca; n2o; lys-L; akg; hxan; frulys; ile-L; uri; mso3; pacald; lipa; lac-L; man6p; 23dappa; 26dap-M; glyald; taur; 23ccmp; enlipa; pnto-R; dimp; fe3hox; dtmp; glyc2p.
Boundary reactions, extracellular space, leaves the system: gdp; psclys; 2ddglcn; dms; nmn; ppt; mnl; Sorbitol; 5dglcn; alltn; acser; 34dhpac; hxa; tym; tartr-L; inost; g3pg; 14glucan; alaala; but; cmp; ppa; enter; ser-L; f6p; galct-D; anhgm; xtsn; etha; aacald; asp-L; ura; dAMP; fe3dcit; 4abut; metsox-R-L; rmn; 15dap; xan; dopa; glyclt; 23camp; fru; ocdcea; ocdca; galur; pser-L; dcyt; thr-L; hdcea; malt; fe3hox-un; tcynt; gal1p; hom-L; met-D; indole; r5p; g1p; dha; thym; g3pc; sucr; ttdcea; dgsn; lyx-L; acgam1p; orot; galctn-D; cyan; met-L; ppal; cynt; thymd; dad-2; isetac; Fumarate; tsul; leu-L; ethso3; h2s; LalaDgluMdap; gal-bD; ascb-L; pheme; imp; val-L; gsn; ala-B; glu-L; arg-L; dmso; all-D; amp; minohp; urea; acmana; arbtn; arbtn; g3pe; h2; dcmp; fecrm-un; Glycerate; 5'-deoxyribose; acgal; feoxam-un; galt; maltttr; lcts; agm; ala-D; glcn; mmet; spmd; glcur1p; udpglcur; g6p; acgal1p; phe-L; man; mal-L; 4hoxpacd; 3-Hydroxypropanoate; C01013; 5-Methylthio-D-ribose; C03089; L-alanine-D-glutamate; L-alanine-L-glutamate; Arbutin; C06186; Aerobactin; Biotin; C00120; N,N'-diacetylchitobiose; C01674; Core oligosaccharide lipid A diphosphate; fe3hox-un; feoxam-un; L-Galactonate; C15930; Lipoate; C00725; Methanol; C00132; metsox_S__L_e; L-Methionine Sulfoxide; Pyridoxamine; C00534; Pyridoxal; C00250; Pyridoxine; C00314; Quinate; C00296; D-tartrate; C02107.
Boundary reactions, extracellular space, both ways: mg2; o2; cu2; so4; glc-D; pi; h2o; ca2; co2; mobd; Chloride; fe2; mn2; ni2; zn2; cobalt2; k; h; nh4; Chloride; C00698.
Boundary reactions, cytosol, leaves the system: amob.